One subsystem of P1_C12 (Mvgnu/glyclact), a genome-scale metabolic model of an organism or community that the file does not name: 3 reactions and 2 genes.
The model file names no subsystems; reactions are grouped by the subsystem or pathway that their identifiers have in BiGG, VMH, KEGG or MetaCyc, so a group may be only a fragment of its pathway.

reaction | equation | compartment | EC | gene rule | PMID
Dehydrogluconokinase | 2-Dehydro-D-gluconate + ATP + 2 H+ → 6-Phospho-2-dehydro-D-gluconate + ADP | cytosol | 2.7.1.13 | FDLLJNEI_02406 | -
Phosphogluconate 2 dehydrogenase | 6-Phospho-2-dehydro-D-gluconate + NADPH ⇌ 6-Phospho-D-gluconate + 2 H+ + NADP+ | cytosol | 1.1.1.43 | - | -
Gluconate 2 dehydrogenase  periplasm | D-Gluconate [periplasm] + Ubiquinone-8 [cytosol] ⇌ 2-Dehydro-D-gluconate [periplasm] + Ubiquinol-8 [cytosol] | several | - | FDLLJNEI_00838 | -

Subsystem: Glycolysis